SRR9275227.asm1 (Gibbons-Lab/2021_microbiome_course_data): Nitrogen metabolism
Organism: an organism or community that the file does not name
6 reactions and 3 genes.
The model file names no subsystems; reactions are grouped by the subsystem or pathway that their identifiers have in BiGG, VMH, KEGG or MetaCyc, so a group may be only a fragment of its pathway.

- Allantoin + H2O -> Allantoate + H+ in the cytosol. Allantoinase (EC 3.5.2.5), no gene assigned. Rhea 30819, 30820; MetaNetX MNXR95769.
- CO2 + H2O <-> Carbonic acid in the cytosol. Carboxylic acid dissociation, encoded by k141_49_8. MetaNetX MNXR138493.
- 2 H+ [periplasm] + Nitrite [periplasm] + 3 Ubiquinol-8 [cytosol] -> 2 H2O [periplasm] + Ammonium [periplasm] + 3 Ubiquinone-8 [cytosol]. Nitrite Reductase (Ubiquinole-8, periplasm), no gene assigned. Rhea 29155, 29156; MetaNetX MNXR102064.
- H2O + 2 H+ + (-)-Ureidoglycolate -> CO2 + Glyoxylate + 2 Ammonium in the cytosol. Ureidoglycolate hydrolase (EC 3.5.1.116, 3.5.3.19), no gene assigned. Rhea 19809, 19810; KEGG R00469; MetaNetX MNXR105091.
- L-Glutamate + H2O + NAD+ <-> 2-Oxoglutarate + 2 H+ + NADH + Ammonia in the cytosol. Glutamate dehydrogenase (NAD) (EC 1.4.1.2, 1.4.1.3, 1.4.1.4), encoded by k141_49_22. Rhea 15133, 15134; KEGG R00243; MetaNetX MNXR100085.
- 2-Oxoglutarate + 2 Reduced ferredoxin + L-Glutamine + 2 H+ -> 2 Oxidized ferredoxin + 2 L-Glutamate in the cytosol. L-glutamate ferredoxin oxidoreductase (EC 1.4.7.1), encoded by k141_45_105. KEGG R00021; MetaNetX MNXR100245.

Genes: k141_49_22, k141_45_105, k141_49_8